bin47.mdl (vicru93/Community-scale-metabolic-modelling-in-AD): Inorganic Ion Transport and Metabolism
Organism: an organism or community that the file does not name
8 reactions and 1 gene.
The model file names no subsystems; reactions are grouped by the subsystem or pathway that their identifiers have in BiGG, VMH, KEGG or MetaCyc, so a group may be only a fragment of its pathway.

- H2O [cytosol] + ATP [cytosol] + Cd2+ [cytosol] => ADP [cytosol] + Phosphate [cytosol] + H+ [cytosol] + Cd2+ [extracellular space]. Cadmium-translocating P-type ATPase (EC 3.6.3.3, 3.6.3.46), encoded by bin47.fa_assembly.RAST.CDS.697.
- H2O [cytosol] + ATP [cytosol] + Hg2+ [cytosol] => ADP [cytosol] + Phosphate [cytosol] + H+ [cytosol] + Hg2+ [extracellular space]. Mercury (Hg+2) ABC transporter (periplasm), encoded by bin47.fa_assembly.RAST.CDS.697.
- H2O [cytosol] + ATP [cytosol] + fe3 [extracellular space] => ADP [cytosol] + Phosphate [cytosol] + H+ [cytosol] + fe3 [cytosol]. ATP phosphohydrolase (ferric-ion-transporting) (EC 3.6.3.30), no gene assigned.
- Enterobactin + fe3 <=> Fe-enterochlin in the extracellular space. enterobactin Fe(III) binding (spontaneous), no gene assigned.
- Ca2+ [extracellular space] + H+ [cytosol] => Ca2+ [cytosol] + H+ [extracellular space]. calcium transport in/out via proton antiporter (EC 2.A.19.-.-), no gene assigned.
- H2O [cytosol] + ATP [cytosol] + Sulfate [extracellular space] => ADP [cytosol] + Phosphate [cytosol] + Sulfate [cytosol] + H+ [cytosol]. sulfate-transporting ATPase (EC 3.6.3.25), no gene assigned.
- H+ [cytosol] + K+ [extracellular space] => H+ [extracellular space] + K+ [cytosol]. potassium transport out via proton antiport (EC 2.A.37.-.-), no gene assigned.
- H+ [cytosol] + 2 Cl- [extracellular space] => H+ [extracellular space] + 2 Cl- [cytosol]. Chloride/proton antiport, no gene assigned.